AGORA2 Escherichia coli KTE75: Benzoate degradation
Organism: Escherichia coli KTE75
3 reactions and 2 genes.

reaction | equation | compartment | EC | gene rule | PMID
3-oxoadipyl-CoA thiolase | CoA + 3-Oxoadipyl-CoA -> Acetyl-CoA + Succinyl-CoA | cytosol | 2.3.1.174 | - | -
1,2-dihydrodihydroxybenzoate dehydrogenase | cis-1,2-dihydroxycyclohexa-3,5-diene-1-carboxylate + NAD+ -> Catechol + CO2 + H+ + NADH | cytosol | 1.3.1.25 | WP_000347657.1 | -
benzoylformate carboxy-lyase | Benzoylformate + H+ <-> Benzaldehyde + CO2 | cytosol | - | A1UM_RS02050 | -